One subsystem of 43771.9 (emmamglass/PATHGENN), a genome-scale metabolic model of Corynebacterium urealyticum: 19 reactions and 27 genes.
The model file names no subsystems; reactions are grouped by the subsystem or pathway that their identifiers have in BiGG, VMH, KEGG or MetaCyc, so a group may be only a fragment of its pathway.
Identifiers like cur:cu1756 are KEGG genes, often of other species, which seem to stand in for this genome's matching genes.

1. Succinate-Semialdehyde Dehydrogenase (Nad(P)+), EC 1.2.1.16, 1.2.1.79
   4-Oxobutanoate + H2O + NADP <=> NADPH + Succinate + 2 H+  (cytosol)
   Genes: cur:cu1756 or metl:U737_16975 or cur:cu1509 or cur:cu0595

2. Succinate-semialdehyde dehydrogenase, EC 1.2.1.16, 1.2.1.24
   H2O + NAD + 4-Oxobutanoate <=> NADH + Succinate + 2 H+  (cytosol)
   Genes: cur:cu1756 or metl:U737_16975 or cur:cu1509 or cur:cu0595

3. 2-Oxosuccinamate amidohydrolase, EC 3.5.1.-, 3.5.1.3
   2-Oxosuccinamate + H2O <=> NH3 + Oxaloacetate  (cytosol)
   Genes: slp:Slip_1765 or hgn:E6W36_08880

4. 2-Oxoglutaramate amidohydrolase, EC 3.5.1.-, 3.5.1.111, 3.5.1.3
   2-Oxoglutaramate + H2O <=> NH3 + 2-Oxoglutarate  (cytosol)
   Genes: slp:Slip_1765 or hgn:E6W36_08880

5. Glutamate Dehydrogenase 2, EC 1.4.1.3, 1.4.1.4
   H2O + NADP + L-Glutamate <=> NADPH + NH3 + 2-Oxoglutarate + H+  (cytosol)
   Genes: cur:cu0800 or bmq:BMQ_2099

6. ALT, EC 2.6.1.2
   L-Alanine + 2-Oxoglutarate <=> Pyruvate + L-Glutamate  (cytosol)
   Genes: lrn:CMV25_06685 or cur:cu1835

7. Alanine--Glyoxylate Aminotransferase, EC 2.6.1.44
   L-Alanine + Glyoxalate <=> Pyruvate + Glycine  (cytosol)
   Genes: melm:C7H73_00375

8. Glucosamine--Fructose-6-Phosphate Aminotransferase (Isomerizing), EC 2.6.1.16
   L-Glutamine + D-fructose-6-phosphate <=> L-Glutamate + D-Glucosamine phosphate  (cytosol)
   Genes: cur:cu0388

9. (S)-1-Pyrroline-5-Carboxylate:Nadp+ Oxidoreductase, EC 1.5.1.12
   1-Pyrroline-5-carboxylate + 2 H2O + NADP <=> NADPH + L-Glutamate + H+  (cytosol)
   Genes: cur:cu1505

10. 1-Pyrroline-5-Carboxylate Dehydrogenase, EC 1.5.1.12
   2 H2O + NAD + 1-Pyrroline-5-carboxylate <=> NADH + L-Glutamate + H+  (cytosol)
   Genes: cur:cu1505

11. Glutamate-Ammonia Ligase, EC 6.3.1.2
   ATP + NH3 + L-Glutamate => ADP + Phosphate + L-Glutamine + H+  (cytosol)
   Genes: cur:cu1255 or cur:cu1277 or cur:cu1293

12. GLUN, EC 3.5.1.2, 3.5.1.38, 6.3.5.4
   H2O + L-Glutamine => NH3 + L-Glutamate  (cytosol)
   Genes: cur:cu1153 or cur:cu0969 or cur:cu0968 or haxi:HAALTHF_04080n

13. GOGAT, EC 1.4.1.13
   NADP + 2 L-Glutamate <=> NADPH + 2-Oxoglutarate + L-Glutamine + H+  (cytosol)
   Genes: bmq:BMQ_2099

14. AS, EC 6.3.5.4
   H2O + ATP + L-Aspartate + L-Glutamine => L-Asparagine + PPi + AMP + L-Glutamate + 2 H+  (cytosol)
   Genes: cur:cu1240

15. ASNN, EC 3.5.1.1, 3.5.1.38
   H2O + L-Asparagine => NH3 + L-Aspartate  (cytosol)
   Genes: cur:cu0070

16. ARGSS, EC 6.3.4.5
   Citrulline + ATP + L-Aspartate => L-Argininosuccinate + PPi + AMP + 2 H+  (cytosol)
   Genes: cur:cu1111

17. 2-(Nomega-L-arginino)succinate arginine-lyase (fumarate-forming), EC 4.3.2.1
   L-Argininosuccinate <=> L-Arginine + Fumarate  (cytosol)
   Genes: cur:cu1110

18. L-Aspartate ammonia-lyase, EC 3.5.1.38, 4.3.1.1
   L-Aspartate <=> NH3 + Fumarate  (cytosol)
   Genes: cur:cu1036 or nev:NTE_00759

19. L-ASPARTATE-OXIDASE-RXN, EC 1.4.3.16, 1.4.3.2
   H2O + O2 + L-Aspartate => NH3 + H2O2 + Oxaloacetate  (cytosol)
   Genes: cur:cu0074

Subsystem: Alanine, aspartate and glutamate metabolism